alpha-Linolenic acid metabolism in Streptococcus pneumoniae serotype 2 (strain D39 / NCTC 7466)
Subsystem of Path2Models BMID000000140491, a genome-scale metabolic model of Streptococcus pneumoniae serotype 2 (strain D39 / NCTC 7466). It holds 3 reactions and 1 gene.
The model assigns no subsystems; reactions are grouped by the KEGG pathway of their KEGG reaction, so a group may be only a fragment of its pathway. Arrows are two-way because the pipeline did not curate directions.

1. R07893 (MNXR17652_i), EC 4.2.1.17, 4.2.1.74
   H2O + OPC6-trans-2-enoyl-CoA <-> OPC6-3-hydroxyacyl-CoA  (intracellular)
   Genes: MetaCyc_GIX6_378_MONOMER

2. R07889 (MNXR17648_i), EC 4.2.1.17, 4.2.1.74
   H2O + OPC8-trans-2-enoyl-CoA <-> OPC8-3-hydroxyacyl-CoA  (intracellular)
   Genes: MetaCyc_GIX6_378_MONOMER

3. R07897 (MNXR17656_i), EC 4.2.1.17, 4.2.1.74
   H2O + OPC4-trans-2-enoyl-CoA <-> OPC4-3-hydroxyacyl-CoA  (intracellular)
   Genes: MetaCyc_GIX6_378_MONOMER